Pathway: Biosynthesis of secondary metabolites - Xylanimonas allomyrinae (part 2 of 2)
KEGG pathway xyl01110
Organism: Xylanimonas allomyrinae (Prokaryotes > Bacteria > Actinomycetota > Xylanimonas)
The steps and any description are KEGG's general ones. This genome's genes are matched to them by orthology.
Only part of this genome's gene assignments is listed here.

[Further reactions]
Malonyl-CoA <=> Dodecanoyl-[acyl-carrier protein]. Malonyl-CoA + Acetyl-CoA <=> Dodecanoyl-[acyl-carrier protein] (R11671). Catalysed by 3-oxoacyl-[acyl-carrier protein] reductase: ET495_04205, ET495_06510, ET495_11575; [acyl-carrier-protein] S-malonyltransferase: ET495_06705.
Phosphoenolpyruvate + Glycerone <=> Pyruvate + Glycerone phosphate (R01012, EC 2.7.1.121). Catalysed by phosphoenolpyruvate---glycerone phosphotransferase subunit DhaK: dhaK (ET495_01950).
Pyruvate <=> Phosphoenolpyruvate. ATP + Pyruvate <=> ADP + Phosphoenolpyruvate (R00200, EC 2.7.1.40). Catalysed by pyruvate kinase: pyk (ET495_03700).
Pyruvate <=> Acetyl-CoA. Pyruvate + CoA + NAD+ <=> Acetyl-CoA + CO2 + NADH + H+ (R00209, EC 1.2.1.104). Catalysed by pyruvate dehydrogenase E1 component: aceE (ET495_06690); dihydrolipoyl dehydrogenase: lpdA; pyruvate dehydrogenase E2 component (dihydrolipoyllysine-residue acetyltransferase): sucB (ET495_06410).
Oxaloacetate <=> Phosphoenolpyruvate. GTP + Oxaloacetate <=> GDP + Phosphoenolpyruvate + CO2 (R00431, EC 4.1.1.32). Catalysed by phosphoenolpyruvate carboxykinase (GTP): ET495_14945.
Oxaloacetate <=> Phosphoenolpyruvate. ITP + Oxaloacetate <=> IDP + Phosphoenolpyruvate + CO2 (R00726, EC 4.1.1.32). Catalysed by phosphoenolpyruvate carboxykinase (GTP): ET495_14945.
Sinapyl alcohol <=> Syringyl lignin (R03919, EC 1.11.1.21). Catalysed by catalase-peroxidase: katG (ET495_12630).
Dopamine <=> 3,4-Dihydroxyphenylacetaldehyde. Dopamine + H2O + Oxygen <=> 3,4-Dihydroxyphenylacetaldehyde + Ammonia + Hydrogen peroxide (R04300, EC 1.4.3.21). Catalysed by primary-amine oxidase: ET495_09640.
L-Tyrosine <=> 3-(4-Hydroxyphenyl)pyruvate. L-Tyrosine + 2-Oxoglutarate <=> 3-(4-Hydroxyphenyl)pyruvate + L-Glutamate (R00734, EC 2.6.1.9). Catalysed by histidinol-phosphate aminotransferase: hisC.
Coniferyl alcohol <=> Guaiacyl lignin (R02596, EC 1.11.1.21). Catalysed by catalase-peroxidase: katG.
4-Coumaryl alcohol <=> p-Hydroxyphenyl lignin (R04007, EC 1.11.1.21). Catalysed by catalase-peroxidase: katG.
Isopentenyl diphosphate + Geranyl diphosphate <=> 2-cis,6-trans-Farnesyl diphosphate. Geranyl diphosphate + Isopentenyl diphosphate <=> 2-cis,6-trans-Farnesyl diphosphate + Diphosphate (R08528, EC 2.5.1.68). Catalysed by short-chain Z-isoprenyl diphosphate synthase: ET495_09435.
Dimethylallyl diphosphate <=> tRNA containing 6-isopentenyladenosine. Dimethylallyl diphosphate + tRNA adenine <=> Diphosphate + tRNA containing 6-isopentenyladenosine (R01122, EC 2.5.1.75). Catalysed by tRNA dimethylallyltransferase: miaA (ET495_02455).
Dimethylallyl diphosphate <=> 1-Hydroxy-2-methyl-2-butenyl 4-diphosphate. Dimethylallyl diphosphate + 2 Oxidized ferredoxin + H2O <=> 1-Hydroxy-2-methyl-2-butenyl 4-diphosphate + 2 Reduced ferredoxin + 2 H+ (R08210, EC 1.17.7.4). Catalysed by 4-hydroxy-3-methylbut-2-en-1-yl diphosphate reductase: ET495_00370.
2-Oxoglutarate <=> Succinyl-CoA. 2-Oxoglutarate + CoA + NAD+ <=> Succinyl-CoA + CO2 + NADH + H+ (R08549, EC 1.2.1.105). Catalysed by dihydrolipoyl dehydrogenase: lpdA; multifunctional 2-oxoglutarate metabolism enzyme: ET495_08605.
L-Glutamate <=> 2-Oxoglutarate. 2 L-Glutamate + NADP+ <=> L-Glutamine + 2-Oxoglutarate + NADPH + H+ (R00114, EC 1.4.1.13). Catalysed by glutamate synthase (NADPH) large chain: gltB (ET495_03690); glutamate synthase (NADPH) small chain: ET495_03695.
L-Glutamate <=> L-Glutamyl 5-phosphate. ATP + L-Glutamate <=> ADP + L-Glutamyl 5-phosphate (R00239, EC 2.7.2.11). Catalysed by glutamate 5-kinase: ET495_01190.
L-Glutamate <=> N-Acetyl-L-glutamate. Acetyl-CoA + L-Glutamate <=> CoA + N-Acetyl-L-glutamate (R00259, EC 2.3.1.1). Catalysed by amino-acid N-acetyltransferase: ET495_14990; glutamate N-acetyltransferase / amino-acid N-acetyltransferase: argJ (ET495_02820).
N-Acetyl-L-glutamate <=> N-Acetyl-L-glutamate 5-phosphate. ATP + N-Acetyl-L-glutamate <=> ADP + N-Acetyl-L-glutamate 5-phosphate (R02649, EC 2.7.2.8). Catalysed by acetylglutamate kinase: argB (ET495_02825).
Uroporphyrinogen I <=> Coproporphyrinogen I. Uroporphyrinogen I <=> Coproporphyrinogen I + 4 CO2 (R04972, EC 4.1.1.37). Catalysed by uroporphyrinogen decarboxylase: hemE.
Coproporphyrinogen III <=> Coproporphyrin III. Coproporphyrinogen III + 3 Oxygen <=> Coproporphyrin III + 3 Hydrogen peroxide (R04178, EC 1.3.3.15). Catalysed by protoporphyrinogen/coproporphyrinogen III oxidase: ET495_12330.
Heme <=> Heme O. Heme + H2O + trans,trans-Farnesyl diphosphate <=> Heme O + Diphosphate (R07411, EC 2.5.1.141). Catalysed by heme o synthase: ET495_03945.
Heme O <=> Heme A. Heme O + H2O + 2 Acceptor <=> Heme A + 2 Reduced acceptor (R07412, EC 1.17.99.9). Catalysed by heme a synthase: ET495_02960.
3-Phospho-D-glycerate <=> 3-Phospho-D-glyceroyl phosphate. ATP + 3-Phospho-D-glycerate <=> ADP + 3-Phospho-D-glyceroyl phosphate (R01512, EC 2.7.2.3). Catalysed by phosphoglycerate kinase: ET495_03900.
3-Phospho-D-glycerate <=> 3-Phosphonooxypyruvate. 3-Phospho-D-glycerate + NAD+ <=> 3-Phosphonooxypyruvate + NADH + H+ (R01513, EC 1.1.1.95). Catalysed by D-3-phosphoglycerate dehydrogenase / 2-oxoglutarate reductase: ET495_02515.
L-Serine <=> Pyruvate. L-Serine <=> Pyruvate + Ammonia (R00220, EC 4.3.1.19). Catalysed by threonine dehydratase: ET495_00335.
L-Serine <=> O-Phospho-L-serine. O-Phospho-L-serine + H2O <=> L-Serine + Orthophosphate (R00582, EC 3.1.3.3). Catalysed by phosphoserine phosphatase: serB (ET495_03205).
O-Phospho-L-serine <=> 3-Phosphonooxypyruvate. O-Phospho-L-serine + 2-Oxoglutarate <=> 3-Phosphonooxypyruvate + L-Glutamate (R04173, EC 2.6.1.52). Catalysed by phosphoserine aminotransferase: ET495_10430.
L-Serine <=> L-Cysteine. L-Serine + Hydrogen sulfide <=> L-Cysteine + H2O (R00891, EC 4.2.1.22). Catalysed by cystathionine beta-synthase: ET495_00255.
L-Serine <=> L-Cystathionine. L-Serine + L-Homocysteine <=> L-Cystathionine + H2O (R01290, EC 4.2.1.22). Catalysed by cystathionine beta-synthase: ET495_00255.
L-Cystathionine <=> L-Homocysteine. L-Cystathionine + H2O <=> L-Homocysteine + Ammonia + Pyruvate (R01286, EC 4.4.1.13). Catalysed by cysteine-S-conjugate beta-lyase: ET495_00170.
L-Homocysteine <=> L-Methionine. 5-Methyltetrahydrofolate + L-Homocysteine <=> Tetrahydrofolate + L-Methionine (R00946, EC 2.1.1.13). Catalysed by 5-methyltetrahydrofolate--homocysteine methyltransferase: metH (ET495_05950).
2-Oxo-5-methylthiopentanoic acid <=> Homomethionine. 2-Oxo-5-methylthiopentanoic acid + L-Amino acid <=> Homomethionine + 2-Oxo acid (R08622, EC 2.6.1.-). Catalysed by branched-chain amino acid aminotransferase: ET495_05635, ET495_07750.
L-Homocysteine <=> L-Methionine. 5-Methyltetrahydropteroyltri-L-glutamate + L-Homocysteine <=> Tetrahydropteroyltri-L-glutamate + L-Methionine (R04405, EC 2.1.1.14). Catalysed by 5-methyltetrahydropteroyltriglutamate--homocysteine methyltransferase: metE (ET495_04465).
D-Glycerate <=> 2-Phospho-D-glycerate. D-Glycerate + ATP <=> 2-Phospho-D-glycerate + ADP (R08572, EC 2.7.1.165). Catalysed by glycerate 2-kinase: ET495_09425.
2-Phospho-D-glycerate <=> Phosphoenolpyruvate. 2-Phospho-D-glycerate <=> Phosphoenolpyruvate + H2O (R00658, EC 4.2.1.11). Catalysed by enolase 1/2/3: ET495_00150.
2-Phospho-D-glycerate <=> 3-Phospho-D-glycerate (R01518, EC 5.4.2.11). Catalysed by 2,3-bisphosphoglycerate-dependent phosphoglycerate mutase: ET495_10830.
Ammonia <=> L-Glutamine. L-Glutamine + H2O <=> L-Glutamate + Ammonia (R00256, EC 3.5.1.2, 6.3.5.5). Catalysed by carbamoyl-phosphate synthase large subunit: carB; carbamoyl-phosphate synthase small subunit: carA; phosphoribosylformylglycinamidine synthase subunit PurQ / glutaminase: purQ (ET495_11725).
L-Proline <=> (S)-1-Pyrroline-5-carboxylate. L-Proline + Quinone <=> (S)-1-Pyrroline-5-carboxylate + Hydroquinone (R01253, EC 1.5.5.2). Catalysed by RHH-type transcriptional regulator, proline utilization regulon repressor / proline dehydrogenase / delta 1-pyrroline-5-carboxylate dehydrogenase: ET495_09385.
ATP + Glycerol <=> ADP + sn-Glycerol 3-phosphate (R00847, EC 2.7.1.30). Catalysed by glycerol kinase: glpK (ET495_16510).
Links Glycerol and Glycerone. Glycerol + NAD+ <=> Glycerone + NADH + H+ (R01034, EC 1.1.1.6). Catalysed by glycerol dehydrogenase: ET495_01725.
Links D-Glyceraldehyde and D-Glycerate. D-Glyceraldehyde + NAD+ + H2O <=> D-Glycerate + NADH + H+ (R01752, EC 1.2.1.3). Catalysed by aldehyde dehydrogenase (NAD+): ET495_01335, ET495_02255.
Phosphatidate <=> CDP-diacylglycerol. CTP + Phosphatidate <=> Diphosphate + CDP-diacylglycerol (R01799, EC 2.7.7.41). Catalysed by phosphatidate cytidylyltransferase: ET495_02100.
Phosphatidate <=> 1-Acyl-sn-glycerol 3-phosphate. Phosphatidate + CoA <=> 1-Acyl-sn-glycerol 3-phosphate + Acyl-CoA (R02241, EC 2.3.1.51). Catalysed by 1-acyl-sn-glycerol-3-phosphate acyltransferase: ET495_06260, ET495_13300.
1,2-Diacyl-sn-glycerol <=> Phosphatidate. ATP + 1,2-Diacyl-sn-glycerol <=> ADP + Phosphatidate (R02240, EC 2.7.1.107). Catalysed by diacylglycerol kinase (ATP): ET495_12265.
Links Triacylglycerol and 1,2-Diacyl-sn-glycerol. Triacylglycerol + CoA <=> 1,2-Diacyl-sn-glycerol + Acyl-CoA (R02251, EC 2.3.1.20). Catalysed by wax synthase / diacylglycerol O-acyltransferase: ET495_07860, ET495_12890.
ADP <=> ATP. ATP + NDP <=> ADP + Nucleoside triphosphate (R00331, EC 2.7.4.6). Catalysed by nucleoside-diphosphate kinase: ET495_01970.
L-Glutamate 5-semialdehyde <=> L-Glutamyl 5-phosphate. L-Glutamate 5-semialdehyde + Orthophosphate + NADP+ <=> L-Glutamyl 5-phosphate + NADPH + H+ (R03313, EC 1.2.1.41). Catalysed by glutamate-5-semialdehyde dehydrogenase: ET495_01200.
N-Acetyl-L-glutamate 5-semialdehyde <=> N-Acetyl-L-glutamate 5-phosphate. N-Acetyl-L-glutamate 5-semialdehyde + Orthophosphate + NADP+ <=> N-Acetyl-L-glutamate 5-phosphate + NADPH + H+ (R03443, EC 1.2.1.38). Catalysed by N-acetyl-gamma-glutamyl-phosphate reductase: ET495_02815.
N-Methylputrescine <=> 1-Methylpyrrolinium. N-Methylputrescine + Oxygen + H+ <=> 1-Methylpyrrolinium + Hydrogen peroxide + Ammonia (R04027, EC 1.4.3.21). Catalysed by primary-amine oxidase: ET495_09640.
L-Ornithine <=> L-Proline. L-Ornithine <=> L-Proline + Ammonia (R00671, EC 4.3.1.12). Catalysed by ornithine cyclodeaminase: ET495_12580.
sn-Glycerol 3-phosphate <=> Glycerone phosphate. sn-Glycerol 3-phosphate + NAD+ <=> Glycerone phosphate + NADH + H+ (R00842, EC 1.1.1.94). Catalysed by glycerol-3-phosphate dehydrogenase (NAD(P)+): ET495_01005.
sn-Glycerol 3-phosphate <=> Glycerone phosphate. sn-Glycerol 3-phosphate + NADP+ <=> Glycerone phosphate + NADPH + H+ (R00844, EC 1.1.1.94). Catalysed by glycerol-3-phosphate dehydrogenase (NAD(P)+): ET495_01005.
sn-Glycerol 3-phosphate <=> Glycerone phosphate. sn-Glycerol 3-phosphate + FAD <=> Glycerone phosphate + FADH2 (R00848, EC 1.1.5.3). Catalysed by glycerol-3-phosphate dehydrogenase: ET495_14985.
D-Ribulose 5-phosphate <=> D-Xylulose 5-phosphate (R01529, EC 5.1.3.1). Catalysed by ribulose-phosphate 3-epimerase: rpe (ET495_04835).
2-Polyprenyl-6-methoxy-1,4-benzoquinone <=> 2-Polyprenyl-3-methyl-6-methoxy-1,4-benzoquinone. 2-Polyprenyl-6-methoxy-1,4-benzoquinone + S-Adenosyl-L-methionine <=> 2-Polyprenyl-3-methyl-6-methoxy-1,4-benzoquinone + S-Adenosyl-L-homocysteine (R08774). Catalysed by demethylmenaquinone methyltransferase / 2-methoxy-6-polyprenyl-1,4-benzoquinol methylase: ET495_15275.
D-Fructose 6-phosphate <=> D-Fructose 1,6-bisphosphate. ATP + D-Fructose 6-phosphate <=> ADP + D-Fructose 1,6-bisphosphate (R00756, EC 2.7.1.11). Catalysed by ATP-dependent phosphofructokinase / diphosphate-dependent phosphofructokinase: ET495_03750.
D-Fructose 1,6-bisphosphate <=> Glycerone phosphate + D-Glyceraldehyde 3-phosphate (R01068, EC 4.1.2.13). Catalysed by fructose-bisphosphate aldolase, class II: fbaA (ET495_11825).
D-Glyceraldehyde 3-phosphate <=> 3-Phospho-D-glyceroyl phosphate. D-Glyceraldehyde 3-phosphate + Orthophosphate + NAD+ <=> 3-Phospho-D-glyceroyl phosphate + NADH + H+ (R01061, EC 1.2.1.12). Catalysed by glyceraldehyde 3-phosphate dehydrogenase (phosphorylating): gap (ET495_03895).
D-Glyceraldehyde 3-phosphate + D-Fructose 6-phosphate <=> D-Erythrose 4-phosphate + D-Xylulose 5-phosphate. D-Fructose 6-phosphate + D-Glyceraldehyde 3-phosphate <=> D-Erythrose 4-phosphate + D-Xylulose 5-phosphate (R01067, EC 2.2.1.1). Catalysed by transketolase: ET495_03940.
D-Glyceraldehyde 3-phosphate + Sedoheptulose 7-phosphate <=> D-Xylulose 5-phosphate + D-Ribose 5-phosphate. Sedoheptulose 7-phosphate + D-Glyceraldehyde 3-phosphate <=> D-Ribose 5-phosphate + D-Xylulose 5-phosphate (R01641, EC 2.2.1.1). Catalysed by transketolase: ET495_03940.
D-Ribose 5-phosphate <=> 5-Phospho-alpha-D-ribose 1-diphosphate. ATP + D-Ribose 5-phosphate <=> AMP + 5-Phospho-alpha-D-ribose 1-diphosphate (R01049, EC 2.7.6.1). Catalysed by ribose-phosphate pyrophosphokinase: ET495_00030.
D-Ribose 5-phosphate <=> D-Ribulose 5-phosphate (R01056, EC 5.3.1.6). Catalysed by ribose 5-phosphate isomerase B: ET495_01680, ET495_16500.
D-Glyceraldehyde 3-phosphate + Sedoheptulose 7-phosphate <=> D-Erythrose 4-phosphate + D-Fructose 6-phosphate. Sedoheptulose 7-phosphate + D-Glyceraldehyde 3-phosphate <=> D-Erythrose 4-phosphate + D-Fructose 6-phosphate (R08575, EC 2.2.1.2). Catalysed by transaldolase: tal (ET495_03935).
D-Fructose 6-phosphate <=> D-Fructose 1,6-bisphosphate. Diphosphate + D-Fructose 6-phosphate <=> Orthophosphate + D-Fructose 1,6-bisphosphate (R00764, EC 2.7.1.90). Catalysed by diphosphate-dependent phosphofructokinase: ET495_06255; ATP-dependent phosphofructokinase / diphosphate-dependent phosphofructokinase: ET495_03750.
2-Oxoadipate <=> Glutaryl-CoA. 2-Oxoadipate + CoA + NAD+ <=> Glutaryl-CoA + CO2 + NADH + H+ (R01933, EC 1.2.1.-). Catalysed by dihydrolipoyl dehydrogenase: lpdA.
Glutaryl-CoA <=> Crotonoyl-CoA. Glutaryl-CoA + Electron-transferring flavoprotein <=> Crotonoyl-CoA + Reduced electron-transferring flavoprotein + CO2 (R02488, EC 1.3.8.6). Catalysed by glutaryl-CoA dehydrogenase: ET495_14265.
Deacetylcephalosporin C <=> Cephalosporin C. Cephalosporin C + H2O <=> Deacetylcephalosporin C + Acetate (R03062, EC 3.1.1.41). Catalysed by cephalosporin-C deacetylase: ET495_17185.
Indole <=> L-Tryptophan. L-Serine + Indole <=> L-Tryptophan + H2O (R00674, EC 4.2.1.20). Catalysed by tryptophan synthase alpha chain: ET495_03680; tryptophan synthase beta chain: trpB.
L-Arginine <=> L-Citrulline. L-Arginine + H2O <=> L-Citrulline + Ammonia (R00552, EC 3.5.3.6). Catalysed by arginine deiminase: ET495_04240.
Propanoyl-CoA <=> (S)-Methylmalonyl-CoA. ATP + Propanoyl-CoA + HCO3- <=> ADP + Orthophosphate + (S)-Methylmalonyl-CoA (R01859, EC 6.4.1.3). Catalysed by acetyl-CoA/propionyl-CoA/long-chain acyl-CoA carboxylase, biotin carboxylase, biotin carboxyl carrier protein: ET495_00735; propionyl-CoA/long-chain acyl-CoA carboxylase carboxyl transferase subunit: ET495_00765.
Prephenate <=> 3-(4-Hydroxyphenyl)pyruvate. Prephenate + NAD+ <=> 3-(4-Hydroxyphenyl)pyruvate + CO2 + NADH + H+ (R01728, EC 1.3.1.12). Catalysed by prephenate dehydrogenase: ET495_00480.
Isocitrate <=> Oxalosuccinate. Isocitrate + NADP+ <=> Oxalosuccinate + NADPH + H+ (R01899, EC 1.1.1.42). Catalysed by isocitrate dehydrogenase: ET495_11520.
Oxalosuccinate <=> 2-Oxoglutarate. Oxalosuccinate <=> 2-Oxoglutarate + CO2 (R00268, EC 1.1.1.42). Catalysed by isocitrate dehydrogenase: ET495_11520.
(S)-Malate <=> Oxaloacetate. (S)-Malate + Quinone <=> Oxaloacetate + Hydroquinone (R00361, EC 1.1.5.4). Catalysed by malate dehydrogenase (quinone): mqo (ET495_07380).
(S)-Malate <=> Fumarate. (S)-Malate <=> Fumarate + H2O (R01082, EC 4.2.1.2). Catalysed by fumarate hydratase, class II: ET495_09455.
D-Glucose 1-phosphate <=> alpha-D-Glucose 6-phosphate (R00959, EC 5.4.2.2). Catalysed by phosphoglucomutase: ET495_13710.
alpha-D-Glucose 6-phosphate <=> beta-D-Glucose 6-phosphate (R02739, EC 5.3.1.9). Catalysed by glucose-6-phosphate isomerase: ET495_13875.
beta-D-Glucose 6-phosphate <=> D-Glucono-1,5-lactone 6-phosphate. beta-D-Glucose 6-phosphate + NADP+ <=> D-Glucono-1,5-lactone 6-phosphate + NADPH + H+ (R02736, EC 1.1.1.363, 1.1.1.49). Catalysed by glucose-6-phosphate 1-dehydrogenase: ET495_03930.
D-Glucono-1,5-lactone 6-phosphate <=> 6-Phospho-D-gluconate. D-Glucono-1,5-lactone 6-phosphate + H2O <=> 6-Phospho-D-gluconate (R02035, EC 3.1.1.31). Catalysed by 6-phosphogluconolactonase: pgl (ET495_03920).
6-Phospho-D-gluconate <=> D-Ribulose 5-phosphate. 6-Phospho-D-gluconate + NADP+ <=> D-Ribulose 5-phosphate + CO2 + NADPH + H+ (R01528, EC 1.1.1.44). Catalysed by 6-phosphogluconate dehydrogenase: gndA (ET495_05725), gnd (ET495_13015).
6-Phospho-D-gluconate <=> D-Ribulose 5-phosphate. 6-Phospho-D-gluconate + NAD+ <=> D-Ribulose 5-phosphate + CO2 + NADH + H+ (R10221, EC 1.1.1.343). Catalysed by 6-phosphogluconate dehydrogenase: gndA, gnd.
beta-D-Glucose 6-phosphate <=> D-Glucono-1,5-lactone 6-phosphate. beta-D-Glucose 6-phosphate + NAD+ <=> D-Glucono-1,5-lactone 6-phosphate + NADH + H+ (R10907, EC 1.1.1.363). Catalysed by glucose-6-phosphate 1-dehydrogenase: ET495_03930.
alpha-D-Glucose 6-phosphate <=> beta-D-Fructose 6-phosphate (R02740, EC 5.3.1.9). Catalysed by glucose-6-phosphate isomerase: ET495_13875.
alpha-D-Glucose 6-phosphate <=> D-Fructose 6-phosphate (R13199, EC 5.3.1.9). Catalysed by glucose-6-phosphate isomerase: ET495_13875.
D-Glucose 1-phosphate <=> D-Glucose 6-phosphate (R08639, EC 5.4.2.2). Catalysed by phosphoglucomutase: ET495_13710.
D-Glucose 6-phosphate <=> D-Glucose. ATP + D-Glucose <=> ADP + D-Glucose 6-phosphate (R00299, EC 2.7.1.2). Catalysed by glucokinase: ET495_00880, ET495_06270.
D-Gluconic acid <=> 6-Phospho-D-gluconate. ATP + D-Gluconic acid <=> ADP + 6-Phospho-D-gluconate (R01737, EC 2.7.1.12). Catalysed by gluconokinase: ET495_13670.
D-Glucose 6-phosphate <=> D-Fructose 6-phosphate (R00771, EC 5.3.1.9). Catalysed by glucose-6-phosphate isomerase: ET495_13875.
D-Glucose 6-phosphate <=> 1D-myo-Inositol 3-phosphate (R07324, EC 5.5.1.4). Catalysed by myo-inositol-1-phosphate synthase: ET495_12820.
1D-myo-Inositol 3-phosphate <=> myo-Inositol. 1D-myo-Inositol 3-phosphate + H2O <=> myo-Inositol + Orthophosphate (R01187, EC 3.1.3.25). Catalysed by myo-inositol-1(or 4)-monophosphatase: ET495_05870.
Starch <=> D-Glucose 1-phosphate. Starch + Orthophosphate <=> Amylose + D-Glucose 1-phosphate (R02111, EC 2.4.1.1). Catalysed by 4-alpha-glucanotransferase: malQ (ET495_01655).
Starch <=> Maltose + Dextrin. Starch <=> Dextrin + Maltose (R02112, EC 3.2.1.1, 3.2.1.133). Catalysed by cyclomaltodextrinase / maltogenic alpha-amylase / neopullulanase: ET495_07230; maltose alpha-D-glucosyltransferase / alpha-amylase: treS (ET495_07920).
Maltodextrin <=> Maltose. Maltodextrin + H2O <=> Maltose (R11262, EC 3.2.1.1, 3.2.1.133). Catalysed by cyclomaltodextrinase / maltogenic alpha-amylase / neopullulanase: ET495_07230; maltose alpha-D-glucosyltransferase / alpha-amylase: treS.
L-Homoserine <=> O-Succinyl-L-homoserine. Succinyl-CoA + L-Homoserine <=> CoA + O-Succinyl-L-homoserine (R01777, EC 2.3.1.46). Catalysed by homoserine O-acetyltransferase/O-succinyltransferase: ET495_10955.
O-Succinyl-L-homoserine <=> Succinate + L-Cystathionine. O-Succinyl-L-homoserine + L-Cysteine <=> L-Cystathionine + Succinate (R03260, EC 2.5.1.48). Catalysed by cystathionine gamma-synthase: ET495_00325, ET495_01015.
Succinate <=> Succinyl-CoA. ATP + Succinate + CoA <=> ADP + Orthophosphate + Succinyl-CoA (R00405, EC 6.2.1.5). Catalysed by succinyl-CoA synthetase alpha subunit: sucD (ET495_16245).
Succinate <=> Fumarate. Quinone + Succinate <=> Hydroquinone + Fumarate (R02164, EC 1.3.5.1). Catalysed by succinate dehydrogenase flavoprotein subunit: ET495_00610; succinate dehydrogenase iron-sulfur subunit: ET495_00605; succinate dehydrogenase cytochrome b subunit: sdhC (ET495_00620); succinate dehydrogenase membrane anchor subunit: sdhD (ET495_00615); succinate dehydrogenase flavoprotein subunit: ET495_13700; succinate dehydrogenase iron-sulfur subunit: ET495_13705.
L-Threonine <=> Glycine. L-Threonine <=> Glycine + Acetaldehyde (R00751, EC 4.1.2.48). Catalysed by threonine aldolase: ET495_13480.
L-Threonine <=> 2-Oxobutanoate. L-Threonine <=> 2-Oxobutanoate + Ammonia (R00996, EC 4.3.1.19). Catalysed by threonine dehydratase: ET495_00335.
Penicillin <=> 6-Aminopenicillanate. Penicillin + H2O <=> Carboxylate + 6-Aminopenicillanate (R02170, EC 3.5.1.11). Catalysed by penicillin G amidase: ET495_10220.
Fe-coproporphyrin III <=> Coproporphyrin III. Fe-coproporphyrin III + 2 H+ <=> Coproporphyrin III + Fe2+ (R11329, EC 4.99.1.9). Catalysed by protoporphyrin/coproporphyrin ferrochelatase: ET495_09410.
Aminofructose 6-phosphate <=> Iminoerythrose 4-phosphate. Aminofructose 6-phosphate + D-Ribose 5-phosphate <=> Iminoerythrose 4-phosphate + Sedoheptulose 7-phosphate (R06590, EC 2.2.1.1). Catalysed by transketolase: ET495_03940.
Cadaverine <=> 5-Aminopentanal. Cadaverine + H2O + Oxygen <=> 5-Aminopentanal + Ammonia + Hydrogen peroxide (R06740, EC 1.4.3.21). Catalysed by primary-amine oxidase: ET495_09640.
AMP <=> ADP. ATP + AMP <=> 2 ADP (R00127, EC 2.7.4.3). Catalysed by adenylate kinase: ET495_15900.
IMP <=> 1-(5'-Phosphoribosyl)-5-formamido-4-imidazolecarboxamide. IMP + H2O <=> 1-(5'-Phosphoribosyl)-5-formamido-4-imidazolecarboxamide (R01127, EC 3.5.4.10). Catalysed by phosphoribosylaminoimidazolecarboxamide formyltransferase / IMP cyclohydrolase: purH (ET495_16330).
IMP <=> Xanthosine 5'-phosphate. IMP + NAD+ + H2O <=> Xanthosine 5'-phosphate + NADH + H+ (R01130, EC 1.1.1.205). Catalysed by IMP dehydrogenase: guaB (ET495_16120), ET495_16130.
Xanthosine 5'-phosphate <=> Xanthine. Xanthosine 5'-phosphate + Diphosphate <=> Xanthine + 5-Phospho-alpha-D-ribose 1-diphosphate (R02142, EC 2.4.2.8). Catalysed by hypoxanthine phosphoribosyltransferase: hpt (ET495_10910).
Xanthosine 5'-phosphate <=> Xanthosine. Xanthosine 5'-phosphate + H2O <=> Xanthosine + Orthophosphate (R02719, EC 3.1.3.5). Catalysed by 5'-nucleotidase: ET495_11395; 5'-nucleotidase: ET495_11845.
(S)-Lactate <=> Pyruvate. (S)-Lactate + NAD+ <=> Pyruvate + NADH + H+ (R00703, EC 1.1.1.27). Catalysed by L-lactate dehydrogenase: ET495_02495.
Ethanol <=> Acetaldehyde. Ethanol + NAD+ <=> Acetaldehyde + NADH + H+ (R00754, EC 1.1.1.1). Catalysed by acetaldehyde dehydrogenase / alcohol dehydrogenase: adhE (ET495_07870); alcohol dehydrogenase, propanol-preferring: adhP (ET495_11770).
5-Phosphoribosylamine <=> 5-Phospho-alpha-D-ribose 1-diphosphate. 5-Phosphoribosylamine + Diphosphate + L-Glutamate <=> L-Glutamine + 5-Phospho-alpha-D-ribose 1-diphosphate + H2O (R01072, EC 2.4.2.14). Catalysed by amidophosphoribosyltransferase: ET495_11385.
L-Leucine <=> 4-Methyl-2-oxopentanoate. L-Leucine + 2-Oxoglutarate <=> 4-Methyl-2-oxopentanoate + L-Glutamate (R01090, EC 2.6.1.42). Catalysed by branched-chain amino acid aminotransferase: ET495_05635, ET495_07750.
Butanoyl-CoA <=> Crotonoyl-CoA. Butanoyl-CoA + FAD <=> FADH2 + Crotonoyl-CoA (R01175, EC 1.3.3.6, 1.3.8.7). Catalysed by acyl-CoA oxidase: ET495_11560; acyl-CoA dehydrogenase: ET495_01265, ET495_01390.
alpha-D-Glucose <=> beta-D-Glucose (R01602, EC 5.1.3.3). Catalysed by aldose 1-epimerase: ET495_08615.
beta-D-Glucose <=> beta-D-Glucose 6-phosphate. ATP + beta-D-Glucose <=> ADP + beta-D-Glucose 6-phosphate (R01600, EC 2.7.1.2). Catalysed by glucokinase: ET495_00880, ET495_06270.
beta-D-Glucose <=> beta-D-Glucose 6-phosphate. Polyphosphate + beta-D-Glucose <=> Polyphosphate + beta-D-Glucose 6-phosphate (R02187, EC 2.7.1.63). Catalysed by polyphosphate glucokinase: ET495_06485, ET495_15945.
Apo-[acyl-carrier protein] <=> Acyl-carrier protein. CoA + Apo-[acyl-carrier protein] <=> Adenosine 3',5'-bisphosphate + Acyl-carrier protein (R01625, EC 2.7.8.7). Catalysed by holo-[acyl-carrier protein] synthase: ET495_16005.
alpha-D-Glucose <=> alpha-D-Glucose 6-phosphate. ATP + alpha-D-Glucose <=> ADP + alpha-D-Glucose 6-phosphate (R01786, EC 2.7.1.2). Catalysed by glucokinase: ET495_00880, ET495_06270.
alpha-D-Glucose <=> alpha-D-Glucose 6-phosphate. Polyphosphate + alpha-D-Glucose <=> Polyphosphate + alpha-D-Glucose 6-phosphate (R02189, EC 2.7.1.63). Catalysed by polyphosphate glucokinase: ET495_06485, ET495_15945.
N-Acetylornithine <=> N-Acetyl-L-glutamate 5-semialdehyde. N-Acetylornithine + 2-Oxoglutarate <=> N-Acetyl-L-glutamate 5-semialdehyde + L-Glutamate (R02283, EC 2.6.1.11). Catalysed by acetylornithine/N-succinyldiaminopimelate aminotransferase: ET495_02830.
Prunasin <=> Mandelonitrile. Prunasin + H2O <=> Mandelonitrile + D-Glucose (R02558, EC 3.2.1.21). Catalysed by beta-glucosidase: ET495_09490; beta-glucosidase: ET495_08415, ET495_09365.
Long-chain alcohol <=> Wax ester. Long-chain acyl-CoA + Long-chain alcohol <=> CoA + Wax ester (R13459, EC 2.3.1.75). Catalysed by wax synthase / diacylglycerol O-acyltransferase: ET495_07860, ET495_12890.
Prunasin <=> Amygdalin. Prunasin + D-Glucose <=> Amygdalin + H2O (R02985, EC 3.2.1.21). Catalysed by beta-glucosidase: ET495_09490; beta-glucosidase: ET495_08415, ET495_09365.
(S)-3-Hydroxybutanoyl-CoA <=> Crotonoyl-CoA. (S)-3-Hydroxybutanoyl-CoA <=> Crotonoyl-CoA + H2O (R03026, EC 4.2.1.150). Catalysed by short-chain-enoyl-CoA hydratase: ET495_16940.
(S)-2-Methylbutanoyl-CoA <=> 2-Methylbut-2-enoyl-CoA. (S)-2-Methylbutanoyl-CoA + Acceptor <=> 2-Methylbut-2-enoyl-CoA + Reduced acceptor (R03172, EC 1.3.8.7). Catalysed by acyl-CoA dehydrogenase: ET495_01265, ET495_01390.
Links (S)-2-Methylbutanoyl-CoA and CoA. (S)-2-Methylbutanoyl-CoA + Enzyme N6-(dihydrolipoyl)lysine <=> CoA + [Dihydrolipoyllysine-residue (2-methylpropanoyl)transferase] S-(2-methylbutanoyl)dihydrolipoyllysine (R03174, EC 2.3.1.168). Catalysed by 2-oxoisovalerate dehydrogenase E2 component (dihydrolipoyl transacylase): ET495_12125.
5-Phosphoribosylamine <=> 5'-Phosphoribosylglycinamide. ATP + 5-Phosphoribosylamine + Glycine <=> ADP + Orthophosphate + 5'-Phosphoribosylglycinamide (R04144, EC 6.3.4.13). Catalysed by phosphoribosylamine---glycine ligase: purD (ET495_11765).
5'-Phosphoribosylglycinamide <=> 5'-Phosphoribosyl-N-formylglycinamide. 10-Formyltetrahydrofolate + 5'-Phosphoribosylglycinamide <=> Tetrahydrofolate + 5'-Phosphoribosyl-N-formylglycinamide (R04325, EC 2.1.2.2). Catalysed by phosphoribosylglycinamide formyltransferase 1: ET495_16260.
5'-Phosphoribosyl-N-formylglycinamide <=> 2-(Formamido)-N1-(5'-phosphoribosyl)acetamidine. ATP + 5'-Phosphoribosyl-N-formylglycinamide + L-Glutamine + H2O <=> ADP + Orthophosphate + 2-(Formamido)-N1-(5'-phosphoribosyl)acetamidine + L-Glutamate (R04463, EC 6.3.5.3). Catalysed by phosphoribosylformylglycinamidine synthase subunit PurQ / glutaminase: purQ; phosphoribosylformylglycinamidine synthase subunit PurL: purL (ET495_11550).
2-(Formamido)-N1-(5'-phosphoribosyl)acetamidine <=> Aminoimidazole ribotide. ATP + 2-(Formamido)-N1-(5'-phosphoribosyl)acetamidine <=> ADP + Orthophosphate + Aminoimidazole ribotide (R04208, EC 6.3.3.1). Catalysed by phosphoribosylformylglycinamidine cyclo-ligase: ET495_11380.
5-Carboxyamino-1-(5-phospho-D-ribosyl)imidazole <=> 1-(5-Phospho-D-ribosyl)-5-amino-4-imidazolecarboxylate (R07405, EC 5.4.99.18). Catalysed by 5-(carboxyamino)imidazole ribonucleotide mutase: purE (ET495_09280).
1-(5-Phospho-D-ribosyl)-5-amino-4-imidazolecarboxylate <=> 1-(5'-Phosphoribosyl)-5-amino-4-(N-succinocarboxamide)-imidazole. ATP + 1-(5-Phospho-D-ribosyl)-5-amino-4-imidazolecarboxylate + L-Aspartate <=> ADP + Orthophosphate + 1-(5'-Phosphoribosyl)-5-amino-4-(N-succinocarboxamide)-imidazole (R04591, EC 6.3.2.6). Catalysed by phosphoribosylaminoimidazole-succinocarboxamide synthase: ET495_11760.
1-(5'-Phosphoribosyl)-5-amino-4-(N-succinocarboxamide)-imidazole <=> 1-(5'-Phosphoribosyl)-5-amino-4-imidazolecarboxamide. 1-(5'-Phosphoribosyl)-5-amino-4-(N-succinocarboxamide)-imidazole <=> Fumarate + 1-(5'-Phosphoribosyl)-5-amino-4-imidazolecarboxamide (R04559, EC 4.3.2.2). Catalysed by adenylosuccinate lyase: ET495_12160.
1-(5'-Phosphoribosyl)-5-amino-4-imidazolecarboxamide <=> 1-(5'-Phosphoribosyl)-5-formamido-4-imidazolecarboxamide. 10-Formyltetrahydrofolate + 1-(5'-Phosphoribosyl)-5-amino-4-imidazolecarboxamide <=> Tetrahydrofolate + 1-(5'-Phosphoribosyl)-5-formamido-4-imidazolecarboxamide (R04560, EC 2.1.2.3). Catalysed by phosphoribosylaminoimidazolecarboxamide formyltransferase / IMP cyclohydrolase: purH.
2-Octaprenyl-6-methoxy-1,4-benzoquinone <=> 2-Octaprenyl-3-methyl-6-methoxy-1,4-benzoquinone. 2-Octaprenyl-6-methoxy-1,4-benzoquinone + S-Adenosyl-L-methionine <=> 2-Octaprenyl-3-methyl-6-methoxy-1,4-benzoquinone + S-Adenosyl-L-homocysteine (R04990). Catalysed by demethylmenaquinone methyltransferase / 2-methoxy-6-polyprenyl-1,4-benzoquinol methylase: ET495_15275.
Very-long-chain acyl-CoA <=> Very-long-chain alpha-carboxyacyl-CoA. ATP + Very-long-chain acyl-CoA + HCO3- <=> ADP + Orthophosphate + Very-long-chain alpha-carboxyacyl-CoA (R13256, EC 6.4.1.-). Catalysed by acetyl-CoA/propionyl-CoA/long-chain acyl-CoA carboxylase, biotin carboxylase, biotin carboxyl carrier protein: ET495_00735; propionyl-CoA/long-chain acyl-CoA carboxylase carboxyl transferase subunit: ET495_00765.
Bilirubin <=> Biliverdin. Bilirubin + Oxidised coenzyme F420-(gamma-Glu)n <=> Biliverdin + Reduced coenzyme F420-(gamma-Glu)n (R12481, EC 1.3.98.-). Catalysed by F420H(2)-dependent biliverdin reductase: ET495_02685.
Links Very-long-chain acyl-[acyl-carrier protein] and Very-long-chain trans-2-enoyl-[acyl-carrier protein]. Very-long-chain acyl-[acyl-carrier protein] + NAD+ <=> Very-long-chain trans-2-enoyl-[acyl-carrier protein] + NADH + H+ (R13265, EC 1.3.1.118). Catalysed by meromycolic acid enoyl-[acyl-carrier protein] reductase: fabI.
UDP-glucose <=> D-Glucose 1-phosphate. UTP + D-Glucose 1-phosphate <=> Diphosphate + UDP-glucose (R00289, EC 2.7.7.9). Catalysed by UTP--glucose-1-phosphate uridylyltransferase: ET495_04555, ET495_16670.
D-Fructose <=> D-Fructose 6-phosphate. ATP + D-Fructose <=> ADP + D-Fructose 6-phosphate (R00760, EC 2.7.1.4). Catalysed by fructokinase: ET495_05385.
Sucrose <=> D-Fructose. Sucrose + H2O <=> D-Fructose + D-Glucose (R00801, EC 3.2.1.20). Catalysed by alpha-glucosidase: ET495_06870, ET495_06895.
UDP-glucose <=> alpha,alpha'-Trehalose 6-phosphate. UDP-glucose + alpha-D-Glucose 6-phosphate <=> UDP + alpha,alpha'-Trehalose 6-phosphate (R02737, EC 2.4.1.15). Catalysed by trehalose 6-phosphate synthase/phosphatase: ET495_10715.
alpha,alpha'-Trehalose 6-phosphate <=> alpha,alpha-Trehalose. alpha,alpha'-Trehalose 6-phosphate + H2O <=> alpha,alpha-Trehalose + Orthophosphate (R02778, EC 3.1.3.12). Catalysed by trehalose 6-phosphate synthase/phosphatase: ET495_10715.
(S)-3-Methyl-2-oxopentanoic acid + Enzyme N6-(lipoyl)lysine <=> [Dihydrolipoyllysine-residue (2-methylpropanoyl)transferase] S-(2-methylbutanoyl)dihydrolipoyllysine + CO2 (R04225, EC 1.2.4.4). Catalysed by 2-oxoisovalerate dehydrogenase E1 component subunit alpha: pdhA (ET495_12135); 2-oxoisovalerate dehydrogenase E1 component subunit beta: ET495_12130.
Enzyme N6-(dihydrolipoyl)lysine + NAD+ <=> Enzyme N6-(lipoyl)lysine + NADH + H+ (R07618, EC 1.8.1.4). Catalysed by dihydrolipoyl dehydrogenase: lpdA.
Long-chain acyl-[acyl-carrier protein] + NAD+ <=> Long-chain trans-2-enoyl-[acyl-carrier protein] + NADH + H+ (R13261, EC 1.3.1.118). Catalysed by meromycolic acid enoyl-[acyl-carrier protein] reductase: fabI.
Sinigrin-6-phosphate + H2O <=> Allyl isothiocyanate + Sulfate + D-Glucose 6-phosphate (R13792, EC 3.2.1.86). Catalysed by 6-phospho-beta-glucosidase: ET495_12180.

[Other genes on the map]
ET495_02225: pyruvate, phosphate dikinase [K01006; EC 2.7.9.1]
ET495_12075: pyruvate, phosphate dikinase [K01006; EC 2.7.9.1]

[Modules complete in this genome]
Valine/isoleucine biosynthesis, pyruvate => valine / 2-oxobutanoate => isoleucine (M00019)
Cysteine biosynthesis, serine => cysteine (M00021)
Glyoxylate cycle (M00012)
dTDP-L-Rha biosynthesis, Glc-1P => dTDP-L-Rha (M00793)
Ornithine-ammonia cycle (M00978)
